One subsystem of AGORA2 Escherichia coli EC4402, a genome-scale metabolic model of Escherichia coli EC4402, version 2.01: 5 reactions and 3 genes.

1. salicylate,NADH:oxygen oxidoreductase, EC 1.14.13.1
   4-Hydroxymethylsalicylate + 2 H+ + NADH + O2 -> 4-Hydroxymethylcatechol + CO2 + H2O + NAD+  (cytosol)
   Genes: WP_000170147.1
   MetaNetX MNXR74932

2. salicylate,NADH:oxygen oxidoreductase, EC 1.14.13.1
   2 H+ + m-Cresotic acid + NADH + O2 -> 4-Methylcatechol + CO2 + H2O + NAD+  (cytosol)
   Genes: WP_000170147.1
   MetaNetX MNXR60327

3. Spore photoproduct lyase (EC 4.1.99.-)
   2-Methylnaphthalene + Fumarate -> Naphthyl-2-methyl-succinic acid  (cytosol)
   Genes: WP_001076997.1
   MetaNetX MNXR74911

4. Acetyl-CoA:acetoacetyl-CoA transferase, alpha subunit (EC 2.8.3.8), EC 2.8.3.-
   Naphthyl-2-methyl-succinic acid + Succinyl-CoA <-> Naphthyl-2-methyl-succinyl-CoA + Succinate  (cytosol)
   Genes: ECEC4402_RS12595 and ECEC4402_RS12595
   MetaNetX MNXR74912

5. salicylate,NADH:oxygen oxidoreductase, EC 1.14.13.1
   3-Methylsalicylate + 2 H+ + NADH + O2 -> 3-Methylcatechol + CO2 + H2O + NAD+  (cytosol)
   Genes: WP_000170147.1
   MetaNetX MNXR60320

Subsystem: Naphthalene degradation